A KEGG organism pathway
Organism: Borrelia miyamotoi LB-2001 (Prokaryotes > Bacteria > Spirochaetota > Borrelia)
Derived from the reference map by orthology, which does not show that the pathway is active here.
Only part of this genome's gene assignments is listed here.

Reactions:
Pyridoxal => Pyridoxal phosphate. ATP + Pyridoxal <=> ADP + Pyridoxal phosphate (R00174, EC 2.7.1.35). Catalysed by pyridoxine kinase: I871_04030.
Pyridoxine => Pyridoxine phosphate. ATP + Pyridoxine <=> ADP + Pyridoxine phosphate (R01909, EC 2.7.1.35). Catalysed by pyridoxine kinase: I871_04030.
Pyridoxamine => Pyridoxamine phosphate. ATP + Pyridoxamine <=> ADP + Pyridoxamine phosphate (R02493, EC 2.7.1.35). Catalysed by pyridoxine kinase: I871_04030.

Name of this pathway: Vitamin B6 metabolism - Borrelia miyamotoi LB-2001
KEGG pathway bmo00750
Class: Metabolism > Metabolism of cofactors and vitamins
